Rectum.out.p_ctg.gfa.seq.fa.len.linear.fa.bin.313 (ParkinsonLab/ChickenGIT_modeling): inosine 5'-phosphate degradation
Organism: an organism or community that the file does not name
13 reactions and 3 genes.

- H2O + NAD + IMP ⇌ H+ + NADH + XMP in the cytosol. IMP:NAD+ oxidoreductase (EC 1.1.1.205, 1.2.1.14), encoded by Rectum_out_p_ctg_gfa_seq_fa_len_linear_f_738998_740473. KEGG R01130; MetaNetX MNXR100830.
- Phosphate + Adenosine ⇌ Adenine + Ribose 1-phosphate in the cytosol. Adenosine:phosphate alpha-D-ribosyltransferase (EC 2.4.2.1), encoded by Rectum_out_p_ctg_gfa_seq_fa_len_linear_f_400094_399384. KEGG R01561; MetaNetX MNXR103343.
- Phosphate + Deoxyadenosine ⇌ Adenine + deoxyribose-1-phosphate in the cytosol. Deoxyadenosine:orthophosphate ribosyltransferase (EC 2.4.2.1), encoded by Rectum_out_p_ctg_gfa_seq_fa_len_linear_f_400094_399384. KEGG R02557; MetaNetX MNXR103344.
- Phosphate + Deoxyguanosine ⇌ Guanine + deoxyribose-1-phosphate in the cytosol. Deoxyguanosine:orthophosphate ribosyltransferase (EC 2.4.2.2, 2.4.2.4), encoded by Rectum_out_p_ctg_gfa_seq_fa_len_linear_f_1551614_1550421 or Rectum_out_p_ctg_gfa_seq_fa_len_linear_f_400094_399384. KEGG R01969; MetaNetX MNXR103346.
- Phosphate + Guanosine ⇌ Ribose 1-phosphate + Guanine in the cytosol. guanosine:phosphate alpha-D-ribosyltransferase (EC 2.4.2.1), encoded by Rectum_out_p_ctg_gfa_seq_fa_len_linear_f_400094_399384. KEGG R02147; MetaNetX MNXR103345.
- Phosphate + Inosine ⇌ Ribose 1-phosphate + HYXN in the cytosol. inosine:phosphate alpha-D-ribosyltransferase (EC 2.4.2.1), encoded by Rectum_out_p_ctg_gfa_seq_fa_len_linear_f_400094_399384. KEGG R01863; MetaNetX MNXR103347.
- Phosphate + Deoxyinosine ⇌ HYXN + deoxyribose-1-phosphate in the cytosol. Deoxyinosine:orthophosphate ribosyltransferase (EC 2.4.2.2, 2.4.2.4), encoded by Rectum_out_p_ctg_gfa_seq_fa_len_linear_f_1551614_1550421 or Rectum_out_p_ctg_gfa_seq_fa_len_linear_f_400094_399384. KEGG R02748; MetaNetX MNXR103348.
- Phosphate + Deoxyuridine ⇌ Uracil + deoxyribose-1-phosphate in the cytosol. deoxyuridine:orthophosphate 2-deoxy-D-ribosyltransferase (EC 2.4.2.2, 2.4.2.4), encoded by Rectum_out_p_ctg_gfa_seq_fa_len_linear_f_1551614_1550421 or Rectum_out_p_ctg_gfa_seq_fa_len_linear_f_400094_399384. KEGG R02484; MetaNetX MNXR97818.
- Phosphate + Nebularine ⇌ Ribose 1-phosphate + Purine in the cytosol. purine-nucleoside:phosphate ribosyltransferase (EC 2.4.2.1), encoded by Rectum_out_p_ctg_gfa_seq_fa_len_linear_f_400094_399384. KEGG R08368; MetaNetX MNXR103350.
- Phosphate + N-Ribosylnicotinamide → H+ + Ribose 1-phosphate + Nicotinamide in the cytosol. N-Ribosylnicotinamide:orthophosphate ribosyltransferase (EC 2.4.2.1), encoded by Rectum_out_p_ctg_gfa_seq_fa_len_linear_f_400094_399384. KEGG R02294; MetaNetX MNXR103048.
- Phosphate + Nicotinate D-ribonucleoside → H+ + Ribose 1-phosphate + Niacin in the cytosol. Nicotinate D-ribonucleoside:orthophosphate ribosyltransferase (EC 2.4.2.1), encoded by Rectum_out_p_ctg_gfa_seq_fa_len_linear_f_400094_399384. KEGG R02295; MetaNetX MNXR102011.
- Phosphate + Xanthosine → Ribose 1-phosphate + XAN in the cytosol. Xanthosine:orthophosphate ribosyltransferase (EC 2.4.2.1), encoded by Rectum_out_p_ctg_gfa_seq_fa_len_linear_f_400094_399384. KEGG R02297; MetaNetX MNXR103349.
- H2O + NAD + 6-Thioinosine 5'-monophosphate ⇌ H+ + NADH + 6-Thioxanthine 5'-monophosphate in the cytosol. 6-thioinosine 5'-monophosphate:NAD+ oxidoreductase (EC 1.1.1.205, 1.2.1.14), encoded by Rectum_out_p_ctg_gfa_seq_fa_len_linear_f_738998_740473. KEGG R08240; MetaNetX MNXR95106.